A KEGG organism pathway
Organism: Chlamydia psittaci CP3 (Prokaryotes > Bacteria > Chlamydiota > Chlamydia)
The steps and any description are KEGG's general ones. This genome's genes are matched to them by orthology.

Reaction sequence 1:
Step 1: 2-Oxoglutarate + Enzyme N6-(lipoyl)lysine => [Dihydrolipoyllysine-residue succinyltransferase] S-succinyldihydrolipoyllysine. 2-Oxoglutarate + Thiamin diphosphate <=> 3-Carboxy-1-hydroxypropyl-ThPP + CO2 (R00621, EC 1.2.4.2). Catalysed by 2-oxoglutarate dehydrogenase E1 component: sucA (B711_0485). Then: 3-Carboxy-1-hydroxypropyl-ThPP + Enzyme N6-(lipoyl)lysine <=> [Dihydrolipoyllysine-residue succinyltransferase] S-succinyldihydrolipoyllysine + Thiamin diphosphate (R03316, EC 1.2.4.2). Catalysed by 2-oxoglutarate dehydrogenase E1 component: sucA. Alternatively: 2-Oxoglutarate + Enzyme N6-(lipoyl)lysine <=> [Dihydrolipoyllysine-residue succinyltransferase] S-succinyldihydrolipoyllysine + CO2 (R01700, EC 1.2.4.2). Catalysed by 2-oxoglutarate dehydrogenase E1 component: sucA.
Step 2: [Dihydrolipoyllysine-residue succinyltransferase] S-succinyldihydrolipoyllysine <=> Succinyl-CoA + Enzyme N6-(dihydrolipoyl)lysine. Succinyl-CoA + Enzyme N6-(dihydrolipoyl)lysine <=> CoA + [Dihydrolipoyllysine-residue succinyltransferase] S-succinyldihydrolipoyllysine (R02570, EC 2.3.1.61). Catalysed by 2-oxoglutarate dehydrogenase E2 component (dihydrolipoamide succinyltransferase): B711_0252, sucB (B711_0486).
Step 3: Enzyme N6-(dihydrolipoyl)lysine <=> Enzyme N6-(lipoyl)lysine. Enzyme N6-(dihydrolipoyl)lysine + NAD+ <=> Enzyme N6-(lipoyl)lysine + NADH + H+ (R07618, EC 1.8.1.4). Catalysed by dihydrolipoyl dehydrogenase: lpdA (B711_1065).
Step 4: Succinyl-CoA <=> Succinate. ATP + Succinate + CoA <=> ADP + Orthophosphate + Succinyl-CoA (R00405, EC 6.2.1.5). Catalysed by succinyl-CoA synthetase alpha subunit: sucD (B711_0898); succinyl-CoA synthetase beta subunit: sucC (B711_0899).
Step 5: Succinate <=> Fumarate. Quinone + Succinate <=> Hydroquinone + Fumarate (R02164, EC 1.3.5.1). Catalysed by succinate dehydrogenase flavoprotein subunit: sdhA (B711_1108); succinate dehydrogenase iron-sulfur subunit: B711_1107; succinate dehydrogenase cytochrome b subunit: B711_1109.
Step 6: Fumarate <=> (S)-Malate. (S)-Malate <=> Fumarate + H2O (R01082, EC 4.2.1.2). Catalysed by fumarate hydratase, class II: fumC (B711_0858).
Step 7: (S)-Malate <=> Oxaloacetate. (S)-Malate + NAD+ <=> Oxaloacetate + NADH + H+ (R00342, EC 1.1.1.37). Catalysed by malate dehydrogenase: mdh (B711_0843).

Reaction sequence 2:
Step 1: Pyruvate + Thiamin diphosphate => 2-(alpha-Hydroxyethyl)thiamine diphosphate. Pyruvate + Thiamin diphosphate <=> 2-(alpha-Hydroxyethyl)thiamine diphosphate + CO2 (R00014, EC 1.2.4.1). Catalysed by pyruvate dehydrogenase E1 component subunit alpha: pdhA (B711_0554); pyruvate dehydrogenase E1 component subunit beta: pdhB (B711_0553).
Step 2: 2-(alpha-Hydroxyethyl)thiamine diphosphate + Enzyme N6-(lipoyl)lysine <=> [Dihydrolipoyllysine-residue acetyltransferase] S-acetyldihydrolipoyllysine + Thiamin diphosphate (R03270, EC 1.2.4.1). Catalysed by pyruvate dehydrogenase E1 component subunit alpha: pdhA; pyruvate dehydrogenase E1 component subunit beta: pdhB.
Step 3: [Dihydrolipoyllysine-residue acetyltransferase] S-acetyldihydrolipoyllysine <=> Acetyl-CoA + Enzyme N6-(dihydrolipoyl)lysine. Acetyl-CoA + Enzyme N6-(dihydrolipoyl)lysine <=> CoA + [Dihydrolipoyllysine-residue acetyltransferase] S-acetyldihydrolipoyllysine (R02569, EC 2.3.1.12). Catalysed by pyruvate dehydrogenase E2 component (dihydrolipoyllysine-residue acetyltransferase): B711_0552.
Alternative to steps 1-3: Pyruvate => Acetyl-CoA. Pyruvate + CoA + NAD+ <=> Acetyl-CoA + CO2 + NADH + H+ (R00209, EC 1.2.1.104). Catalysed by pyruvate dehydrogenase E1 component subunit alpha: pdhA; pyruvate dehydrogenase E1 component subunit beta: pdhB; dihydrolipoyl dehydrogenase: lpdA; pyruvate dehydrogenase E2 component (dihydrolipoyllysine-residue acetyltransferase): B711_0552.
Step 4: Enzyme N6-(dihydrolipoyl)lysine <=> Enzyme N6-(lipoyl)lysine. Reaction R07618 (lpdA), as in step 3 of reaction sequence 1.

Further reactions:
Oxaloacetate => Phosphoenolpyruvate. GTP + Oxaloacetate <=> GDP + Phosphoenolpyruvate + CO2 (R00431, EC 4.1.1.32). Catalysed by phosphoenolpyruvate carboxykinase (GTP): B711_1044.
Oxaloacetate => Phosphoenolpyruvate. ITP + Oxaloacetate <=> IDP + Phosphoenolpyruvate + CO2 (R00726, EC 4.1.1.32). Catalysed by phosphoenolpyruvate carboxykinase (GTP): B711_1044.

Compounds on the reference map, across all species:
Pyruvate; Acetyl-CoA; 2-Oxoglutarate; Oxaloacetate; Succinate; Thiamin diphosphate; Phosphoenolpyruvate; Succinyl-CoA; Fumarate; (S)-Malate; Citrate; Isocitrate; cis-Aconitate; 2-(alpha-Hydroxyethyl)thiamine diphosphate; Oxalosuccinate; 3-Carboxy-1-hydroxypropyl-ThPP; Enzyme N6-(lipoyl)lysine; Enzyme N6-(dihydrolipoyl)lysine; [Dihydrolipoyllysine-residue succinyltransferase] S-succinyldihydrolipoyllysine; [Dihydrolipoyllysine-residue acetyltransferase] S-acetyldihydrolipoyllysine

The pathway described above: Citrate cycle (TCA cycle) - Chlamydia psittaci CP3
KEGG pathway cpsc00020
Class: Metabolism > Carbohydrate metabolism

The citrate cycle (TCA cycle, Krebs cycle) is an important aerobic pathway for the final steps of the oxidation of carbohydrates and fatty acids. The cycle starts with acetyl-CoA, the activated form of acetate, derived from glycolysis and pyruvate oxidation for carbohydrates and from beta oxidation of fatty acids. The two-carbon acetyl group in acetyl-CoA is transferred to the four-carbon compound of oxaloacetate to form the six-carbon compound of citrate. In a series of reactions two carbons in citrate are oxidized to CO2 and the reaction pathway supplies NADH for use in the oxidative phosphorylation and other metabolic processes. The pathway also supplies important precursor metabolites including 2-oxoglutarate. At the end of the cycle the remaining four-carbon part is transformed back to oxaloacetate. According to the genome sequence data, many organisms seem to lack genes for the full cycle, but contain genes for specific segments.

Modules complete in this genome:
Citrate cycle, second carbon oxidation, 2-oxoglutarate => oxaloacetate (M00011)
Pyruvate oxidation, pyruvate => acetyl-CoA (M00307)

Related pathways:
Glycolysis / Gluconeogenesis; Fatty acid biosynthesis; Oxidative phosphorylation; Alanine, aspartate and glutamate metabolism; Valine, leucine and isoleucine degradation; D-Amino acid metabolism; Glyoxylate and dicarboxylate metabolism
